Gut microbiome atlas model msp_1584: Glutathione metabolism
Organism: Pseudoflavonifractor capillosus (metagenomic species pangenome msp_1584)
6 reactions.
The model file names no subsystems; reactions are grouped by the subsystem or pathway that their identifiers have in BiGG, VMH, KEGG or MetaCyc, so a group may be only a fragment of its pathway.

1. Isocitrate:NADP+ oxidoreductase (decarboxylating) (rxn00198), EC 1.1.1.42
   NADP + Isocitrate -> NADPH + CO2 + 2-Oxoglutarate  (cytosol)

2. glutathione hydralase (periplasmic) (rxn00350), EC 2.3.2.2, 3.4.11.4
   H2O + GSH <-> L-Glutamate + Cys-Gly  (cytosol)

3. membrane alanyl aminopeptidase (rxn00650), EC 3.4.11.2, 3.4.11.1, 3.4.11.23, 3.4.13.3
   H2O + Cys-Gly <-> Glycine + L-Cysteine  (cytosol)

4. (5-Glutamyl)-peptide:amino-acid 5-glutamyltransferase (rxn05952), EC 2.3.2.2
   GSH + L-Amino acid <-> Cys-Gly + (5-L-Glutamyl)-L-amino acid  (cytosol)

5. 2'-deoxyribonucleoside-diphosphate:tryparedoxin-disulfide (rxn12053), EC 1.17.4.1
   H2O + 2'-Deoxyribonucleoside diphosphate + Tryparedoxin disulfide -> 2 H+ + Ribonucleoside diphosphate + Tryparedoxin  (cytosol)

6. 2'-deoxyribonucleoside-diphosphate:trypanothione-disulfide (rxn12054), EC 1.17.4.1
   TSH + Ribonucleoside diphosphate -> H2O + TSST + 2'-Deoxyribonucleoside diphosphate  (cytosol)